# Metabolic pathways - Nilaparvata lugens (brown planthopper) (part 3 of 9)
KEGG pathway nlu01100
Organism: Nilaparvata lugens (brown planthopper) (Eukaryotes > Animals > Insects > other Insecta)
Genes are placed on KEGG's reference pathway by orthology. The organism may not use every step.

## C1-unit interconversion, eukaryotes (module M00141, complete in this genome)
4) 10-Formyltetrahydrofolate <=> Tetrahydrofolate. Tetrahydrofolate + Formate + ATP <=> ADP + Orthophosphate + 10-Formyltetrahydrofolate (R00943, EC 6.3.4.3). Catalysed by methylenetetrahydrofolate dehydrogenase (NADP+) / methenyltetrahydrofolate cyclohydrolase / formyltetrahydrofolate synthetase: pug.

## Tyrosine degradation, tyrosine => homogentisate (module M00044, complete in this genome)
1) L-Tyrosine <=> 3-(4-Hydroxyphenyl)pyruvate. L-Tyrosine + 2-Oxoglutarate <=> 3-(4-Hydroxyphenyl)pyruvate + L-Glutamate (R00734, EC 2.6.1.1, 2.6.1.5). Catalysed by tyrosine aminotransferase: Tat (111054112); aspartate aminotransferase, cytoplasmic: Got1 (111053298); aspartate aminotransferase, mitochondrial: Got2 (111044734).
2) 3-(4-Hydroxyphenyl)pyruvate <=> Homogentisate. 3-(4-Hydroxyphenyl)pyruvate + Oxygen <=> Homogentisate + CO2 (R02521, EC 1.13.11.27). Catalysed by 4-hydroxyphenylpyruvate dioxygenase: 111064377.
3) Homogentisate <=> 4-Maleylacetoacetate. Homogentisate + Oxygen <=> 4-Maleylacetoacetate (R02519, EC 1.13.11.5). Catalysed by homogentisate 1,2-dioxygenase: hgo (111047478), 120352461.
4) 4-Maleylacetoacetate <=> 4-Fumarylacetoacetate (R03181, EC 5.2.1.2). Catalysed by maleylacetoacetate isomerase: 111057772.
5) 4-Fumarylacetoacetate <=> Acetoacetate + Fumarate. Acetoacetate + Fumarate <=> 4-Fumarylacetoacetate + H2O (R01364, EC 3.7.1.2). Catalysed by fumarylacetoacetase: Faa (111051925).

## Coenzyme A biosynthesis, pantothenate => CoA (module M00120, complete in this genome)
1) Pantothenate <=> D-4'-Phosphopantothenate. ATP + Pantothenate <=> ADP + D-4'-Phosphopantothenate (R03018, EC 2.7.1.33). Catalysed by type II pantothenate kinase: fbl (111047771).
2) D-4'-Phosphopantothenate <=> (R)-4'-Phosphopantothenoyl-L-cysteine. ATP + D-4'-Phosphopantothenate + L-Cysteine <=> AMP + Diphosphate + (R)-4'-Phosphopantothenoyl-L-cysteine (R04230, EC 6.3.2.51). Catalysed by phosphopantothenate---cysteine ligase (ATP): Ppcs (111047123).
3) (R)-4'-Phosphopantothenoyl-L-cysteine <=> Pantetheine 4'-phosphate. (R)-4'-Phosphopantothenoyl-L-cysteine <=> Pantetheine 4'-phosphate + CO2 (R03269, EC 4.1.1.36). Catalysed by phosphopantothenoylcysteine decarboxylase: Ppcdc (111043229).
4) Pantetheine 4'-phosphate <=> Dephospho-CoA. ATP + Pantetheine 4'-phosphate <=> Diphosphate + Dephospho-CoA (R03035, EC 2.7.7.3). Catalysed by phosphopantetheine adenylyltransferase / dephospho-CoA kinase: 111053869.
5) Dephospho-CoA <=> CoA. ATP + Dephospho-CoA <=> ADP + CoA (R00130, EC 2.7.1.24). Catalysed by phosphopantetheine adenylyltransferase / dephospho-CoA kinase: 111053869.

## Sphingosine biosynthesis (module M00099, complete in this genome)
1) Palmitoyl-CoA <=> 3-Dehydrosphinganine. Palmitoyl-CoA + L-Serine <=> 3-Dehydrosphinganine + CoA + CO2 (R01281, EC 2.3.1.50). Catalysed by serine palmitoyltransferase: 111048923, Spt-I (111063413).
2) 3-Dehydrosphinganine <=> Sphinganine. Sphinganine + NADP+ <=> 3-Dehydrosphinganine + NADPH + H+ (R02978, EC 1.1.1.102). Catalysed by 3-dehydrosphinganine reductase: Kdsr (111056837).
3) Sphinganine <=> Dihydroceramide. Acyl-CoA + Sphinganine <=> CoA + Dihydroceramide (R06517, EC 2.3.1.291). Catalysed by sphingoid base N-palmitoyltransferase: 111064616.
4) Dihydroceramide <=> N-Acylsphingosine. Dihydroceramide + 2 Ferrocytochrome b5 + Oxygen + 2 H+ <=> N-Acylsphingosine + 2 Ferricytochrome b5 + 2 H2O (R06519, EC 1.14.19.17). Catalysed by sphingolipid 4-desaturase/C4-monooxygenase: ifc (120355562).
5) N-Acylsphingosine <=> Sphingosine. N-Acylsphingosine + H2O <=> Fatty acid + Sphingosine (R01494, EC 3.5.1.23). Catalysed by neutral ceramidase: CDase (111052815).

## N-glycan precursor trimming (module M00073, complete in this genome)
1) (Glc)3 (GlcNAc)2 (Man)9 (Asn)1 <=> (Glc)2 (GlcNAc)2 (Man)9 (Asn)1. H2O + G00009 <=> beta-D-Glucose + G00171 (R05979, EC 3.2.1.106). Catalysed by mannosyl-oligosaccharide glucosidase: GCS1 (111047775).
2) (Glc)2 (GlcNAc)2 (Man)9 (Asn)1 <=> (Glc)1 (GlcNAc)2 (Man)9 (Asn)1. H2O + G00171 <=> D-Glucose + G00010 (R05980, EC 3.2.1.207). Catalysed by mannosyl-oligosaccharide alpha-1,3-glucosidase: GCS2alpha (111056870).
3) (Glc)1 (GlcNAc)2 (Man)9 (Asn)1 <=> (GlcNAc)2 (Man)9 (Asn)1. H2O + G00010 <=> D-Glucose + G00011 (R05981, EC 3.2.1.207). Catalysed by mannosyl-oligosaccharide alpha-1,3-glucosidase: GCS2alpha.
4) (GlcNAc)2 (Man)9 (Asn)1 <=> (GlcNAc)2 (Man)8 (Asn)1. H2O + G00011 <=> D-Mannose + G10694 (R06722, EC 3.2.1.209). Catalysed by endoplasmic reticulum Man9GlcNAc2 1,2-alpha-mannosidase: alpha-Man-Ib (111052078).
5) (GlcNAc)2 (Man)8 (Asn)1 <=> (GlcNAc)2 (Man)5 (Asn)1. G10694 + 3 H2O <=> G00012 + 3 D-Mannose (R12479, EC 3.2.1.113). Catalysed by mannosyl-oligosaccharide alpha-1,2-mannosidase: alpha-Man-Ia (111050759).

## Molybdenum cofactor biosynthesis, GTP => molybdenum cofactor (module M00880, complete in this genome)
1) GTP <=> (8S)-3',8-Cyclo-7,8-dihydroguanosine 5'-triphosphate. GTP + S-Adenosyl-L-methionine + Reduced acceptor <=> (8S)-3',8-Cyclo-7,8-dihydroguanosine 5'-triphosphate + 5'-Deoxyadenosine + L-Methionine + Acceptor (R09394, EC 4.1.99.22). Catalysed by GTP 3',8-cyclase / cyclic pyranopterin monophosphate synthase: Mocs1 (111055543).
2) (8S)-3',8-Cyclo-7,8-dihydroguanosine 5'-triphosphate <=> Precursor Z. (8S)-3',8-Cyclo-7,8-dihydroguanosine 5'-triphosphate + H2O <=> Precursor Z + Diphosphate (R11372, EC 4.6.1.17). Catalysed by GTP 3',8-cyclase / cyclic pyranopterin monophosphate synthase: Mocs1.
3) Precursor Z <=> Molybdopterin. Precursor Z + 2 Thiocarboxy-[sulfur-carrier protein] <=> Molybdopterin + 2 Sulfur-carrier protein (R09395, EC 2.8.1.12). Catalysed by molybdopterin synthase catalytic subunit: Mocs2B (120350947).
4) Molybdopterin <=> Adenylated molybdopterin. ATP + Molybdopterin <=> Diphosphate + Adenylated molybdopterin (R09726, EC 2.7.7.75). Catalysed by gephyrin: 111044617.
5) Adenylated molybdopterin <=> Molybdoenzyme molybdenum cofactor. Adenylated molybdopterin + Molybdate <=> Molybdoenzyme molybdenum cofactor + AMP + H2O (R09735, EC 2.10.1.1). Catalysed by gephyrin: 111044617.

## Guanine ribonucleotide degradation, GMP => Urate (module M00959, complete in this genome)
1) GMP <=> Guanosine. GMP + H2O <=> Guanosine + Orthophosphate (R01227, EC 3.1.3.5). Catalysed by 5'-nucleotidase: Nt5b, 111056372; 5'-nucleotidase: 111053791, 111058258.
2) Guanosine <=> Guanine. Guanosine + Orthophosphate <=> Guanine + alpha-D-Ribose 1-phosphate (R02147, EC 2.4.2.1). Catalysed by purine-nucleoside phosphorylase: 111047307.
3) Guanine <=> Xanthine. Guanine + H2O <=> Xanthine + Ammonia (R01676, EC 3.5.4.3). Catalysed by guanine deaminase: 111051661, 111055677.
4) Xanthine <=> Urate. Reaction R02103 (111047233, 111048124, 111055221, ry, 111056736, 111057942, 111060901), as in step 7 of module M00958. Alternatively: Reaction R02107 (111047233, 111048124, 111055221, ry, 111056736, 111057942, 111060901), as in step 7 of module M00958.

## Methionine degradation (module M00035, complete in this genome)
1) L-Methionine <=> S-Adenosyl-L-methionine. Orthophosphate + Diphosphate + S-Adenosyl-L-methionine <=> ATP + L-Methionine + H2O (R00177, EC 2.5.1.6). Catalysed by S-adenosylmethionine synthetase: 111043307, Sam-S (111048963).
2) S-Adenosyl-L-methionine <=> S-Adenosyl-L-homocysteine. S-Adenosyl-L-methionine + DNA cytosine <=> S-Adenosyl-L-homocysteine + 5-Methylcytosine in DNA (R04858, EC 2.1.1.37). Catalysed by DNA (cytosine-5)-methyltransferase 1: 111056001.
3) S-Adenosyl-L-homocysteine <=> L-Homocysteine. S-Adenosyl-L-homocysteine + H2O <=> Adenosine + L-Homocysteine (R00192, EC 3.13.2.1). Catalysed by adenosylhomocysteinase: 111045179, Ahcy (111045728).
4) L-Serine + L-Homocysteine <=> L-Cystathionine. L-Serine + L-Homocysteine <=> L-Cystathionine + H2O (R01290, EC 4.2.1.22). Catalysed by cystathionine beta-synthase: 111049463.

## Adenine ribonucleotide biosynthesis, IMP => ADP,ATP (module M00049, complete in this genome)
1) IMP <=> N6-(1,2-Dicarboxyethyl)-AMP. GTP + IMP + L-Aspartate <=> GDP + Orthophosphate + N6-(1,2-Dicarboxyethyl)-AMP (R01135, EC 6.3.4.4). Catalysed by adenylosuccinate synthase: Adss (111046524).
2) N6-(1,2-Dicarboxyethyl)-AMP <=> AMP. N6-(1,2-Dicarboxyethyl)-AMP <=> Fumarate + AMP (R01083, EC 4.3.2.2). Catalysed by adenylosuccinate lyase: Adsl.
3) AMP => ADP. ATP + AMP <=> 2 ADP (R00127, EC 2.7.4.3). Catalysed by adenylate kinase: Ak2 (111049845), Ak1 (111055899), 111056976, 111062598, 120348701, 120355954; adenylate kinase: Ak6 (111058666). Alternatively: Nucleoside triphosphate + AMP <=> NDP + ADP (R00333, EC 2.7.4.10). Catalysed by nucleoside-triphosphate--adenylate kinase: 111048396, 120348850.
4) ADP <=> ATP. ATP + NDP <=> ADP + Nucleoside triphosphate (R00331, EC 2.7.4.6). Catalysed by nucleoside-diphosphate kinase: 111045508, nmdyn-D7, awd.

## Inositol phosphate metabolism, PI=> PIP2 => Ins(1,4,5)P3 => Ins(1,3,4,5)P4 (module M00130, complete in this genome)
1) 1-Phosphatidyl-D-myo-inositol <=> 1-Phosphatidyl-1D-myo-inositol 4-phosphate. ATP + 1-Phosphatidyl-D-myo-inositol <=> ADP + 1-Phosphatidyl-1D-myo-inositol 4-phosphate (R03361, EC 2.7.1.67). Catalysed by phosphatidylinositol 4-kinase A: Pi4KIIIalpha (111045145); phosphatidylinositol 4-kinase type 2: Pi4KIIalpha (111063935); phosphatidylinositol 4-kinase B: fwd (111048262).
2) 1-Phosphatidyl-1D-myo-inositol 4-phosphate <=> 1-Phosphatidyl-D-myo-inositol 4,5-bisphosphate. ATP + 1-Phosphatidyl-1D-myo-inositol 4-phosphate <=> ADP + 1-Phosphatidyl-D-myo-inositol 4,5-bisphosphate (R03469, EC 2.7.1.68). Catalysed by 1-phosphatidylinositol-4-phosphate 5-kinase: PIP5K59B (111044940), 111045295.
3) 1-Phosphatidyl-D-myo-inositol 4,5-bisphosphate <=> D-myo-Inositol 1,4,5-trisphosphate. 1-Phosphatidyl-D-myo-inositol 4,5-bisphosphate + H2O <=> D-myo-Inositol 1,4,5-trisphosphate + 1,2-Diacyl-sn-glycerol (R03435, EC 3.1.4.11). Catalysed by phosphatidylinositol phospholipase C, gamma-1: sl (111051096); phosphatidylinositol phospholipase C, beta: Plc21C (111056951), 111060497; phosphatidylinositol phospholipase C, epsilon: 111050143.
4) D-myo-Inositol 1,4,5-trisphosphate <=> 1D-myo-Inositol 1,3,4,5-tetrakisphosphate. ATP + D-myo-Inositol 1,4,5-trisphosphate <=> ADP + 1D-myo-Inositol 1,3,4,5-tetrakisphosphate (R03433, EC 2.7.1.127). Catalysed by 1D-myo-inositol-triphosphate 3-kinase: IP3K1 (111043234), IP3K2 (111058343).

## Glycosaminoglycan biosynthesis, linkage tetrasaccharide (module M00057, complete in this genome)
1) [Protein]-L-serine <=> (Xyl)1 (Ser)1. UDP-D-xylose + [Protein]-L-serine <=> UDP + G00154 (R05925, EC 2.4.2.26). Catalysed by protein xylosyltransferase: 111055444.
2) (Xyl)1 (Ser)1 <=> (Gal)1 (Xyl)1 (Ser)1. UDP-D-galactose + G00154 <=> UDP + G00155 (R05926, EC 2.4.1.133). Catalysed by xylosylprotein 4-beta-galactosyltransferase: beta4GalT7 (111051545).
3) (Gal)1 (Xyl)1 (Ser)1 <=> (Gal)2 (Xyl)1 (Ser)1. UDP-D-galactose + G00155 <=> UDP + G00156 (R05927, EC 2.4.1.134). Catalysed by galactosylxylosylprotein 3-beta-galactosyltransferase: 111047956.
4) (Gal)2 (Xyl)1 (Ser)1 <=> (Gal)2 (GlcA)1 (Xyl)1 (Ser)1. UDP-D-glucuronate + G00156 <=> UDP + G00157 (R05928, EC 2.4.1.135). Catalysed by galactosylgalactosylxylosylprotein 3-beta-glucuronosyltransferase 3: 111056175.

## Histidine degradation, histidine => N-formiminoglutamate => glutamate (module M00045, complete in this genome)
1) L-Histidine <=> Urocanate. L-Histidine <=> Urocanate + Ammonia (R01168, EC 4.3.1.3). Catalysed by histidine ammonia-lyase: 111059169.
2) Urocanate <=> 4-Imidazolone-5-propanoate. 4-Imidazolone-5-propanoate <=> Urocanate + H2O (R02914, EC 4.2.1.49). Catalysed by urocanate hydratase: 111043974.
3) 4-Imidazolone-5-propanoate <=> N-Formimino-L-glutamate. 4-Imidazolone-5-propanoate + H2O <=> N-Formimino-L-glutamate (R02288, EC 3.5.2.7). Catalysed by imidazolonepropionase: 111051757, 111064128.
4) N-Formimino-L-glutamate <=> N-Formyl-L-glutamate. Reaction R02286. No gene is listed for this step.
5) N-Formyl-L-glutamate <=> L-Glutamate. Reaction R00525. No gene is listed for this step.
  Alternative to steps 4-5: N-Formimino-L-glutamate <=> L-Glutamate. 5-Formiminotetrahydrofolate + L-Glutamate <=> Tetrahydrofolate + N-Formimino-L-glutamate (R02287, EC 2.1.2.5). Catalysed by glutamate formiminotransferase / formiminotetrahydrofolate cyclodeaminase: 111048885.

## Glycine cleavage system (module M00621, complete in this genome)
1) Glycine + Lipoylprotein <=> [Protein]-S8-aminomethyldihydrolipoyllysine + CO2 (R03425, EC 1.4.4.2). Catalysed by glycine cleavage system P protein (glycine dehydrogenase): 111044141.
2) [Protein]-S8-aminomethyldihydrolipoyllysine + Tetrahydrofolate <=> Dihydrolipoylprotein + 5,10-Methylenetetrahydrofolate + Ammonia (R04125, EC 2.1.2.10). Catalysed by glycine cleavage system T protein (aminomethyltransferase): 111056461.
3) Dihydrolipoylprotein <=> Lipoylprotein. Dihydrolipoylprotein + NAD+ <=> Lipoylprotein + NADH + H+ (R03815, EC 1.8.1.4). Catalysed by dihydrolipoyl dehydrogenase: 111059050.
4) From the substrate of step 2: Glycine + Tetrahydrofolate <=> Ammonia + 5,10-Methylenetetrahydrofolate. Glycine + Tetrahydrofolate + NAD+ <=> 5,10-Methylenetetrahydrofolate + Ammonia + CO2 + NADH + H+ (R01221, EC 1.4.1.27). Catalysed by glycine cleavage system P protein (glycine dehydrogenase): 111044141; dihydrolipoyl dehydrogenase: 111059050; glycine cleavage system T protein (aminomethyltransferase): 111056461; glycine cleavage system H protein: ppl (111052557).

## Galactose degradation, Leloir pathway, galactose => alpha-D-glucose-1P (module M00632, complete in this genome)
1) D-Galactose <=> alpha-D-Galactose (R10619, EC 5.1.3.3). Catalysed by aldose 1-epimerase: 111046888, 111054643, 111055171, 111058864.
2) alpha-D-Galactose <=> alpha-D-Galactose 1-phosphate. ATP + alpha-D-Galactose <=> ADP + alpha-D-Galactose 1-phosphate (R01092, EC 2.7.1.6). Catalysed by galactokinase: 111046479.
3) alpha-D-Galactose 1-phosphate + UDP-glucose <=> UDP-alpha-D-galactose + D-Glucose 1-phosphate. UDP-glucose + alpha-D-Galactose 1-phosphate <=> D-Glucose 1-phosphate + UDP-alpha-D-galactose (R00955, EC 2.7.7.12). Catalysed by UDPglucose--hexose-1-phosphate uridylyltransferase: 111047037.
4) UDP-alpha-D-galactose <=> UDP-glucose. UDP-glucose <=> UDP-alpha-D-galactose (R00291, EC 5.1.3.2). Catalysed by UDP-glucose 4-epimerase: 111048929, 111057923, 120348739, 120355141, 120355192, 120355232.

## Dermatan sulfate degradation (module M00076, complete in this genome)
1) Dermatan sulfate <=> (GalNAc)2 (GlcA)1 (LIdoA)1 (S)3. Reaction R07820. No gene is listed for this step.
2) (GalNAc)2 (GlcA)1 (LIdoA)1 (S)3 <=> (GalNAc)2 (GlcA)1 (LIdoA)1 (S)2. G13041 + H2O <=> G13042 + Sulfate (R07821, EC 3.1.6.13). Catalysed by iduronate 2-sulfatase: 111046525, 111061142, 120355108, 120355801, 120356024.
3) (GalNAc)2 (GlcA)1 (LIdoA)1 (S)2 <=> (GalNAc)2 (GlcA)1 (S)2. G13042 + H2O <=> G12336 + L-Iduronic acid (R07822, EC 3.2.1.76). Catalysed by L-iduronidase: 111049694.
4) (GalNAc)2 (GlcA)1 (S)2 <=> (GalNAc)2 (GlcA)1 (S)1. G12336 + H2O <=> G13043 + Sulfate (R07823, EC 3.1.6.12). Catalysed by arylsulfatase B: 111044180, 111050017, 111056249, 111058429, 111058431.
5) (GalNAc)2 (GlcA)1 (S)1 <=> DWA-2. G13043 + H2O <=> DWA-2 + N-Acetylgalactosamine (R07824, EC 3.2.1.35). Catalysed by hyaluronoglucosaminidase: 111048499, 111055521.

## Fatty acid biosynthesis, initiation (module M00082, complete in this genome)
1) Acetyl-CoA <=> Malonyl-CoA. ATP + Acetyl-CoA + HCO3- <=> ADP + Orthophosphate + Malonyl-CoA (R00742, EC 6.4.1.2). Catalysed by acetyl-CoA carboxylase / biotin carboxylase 1: ACC (111055638).
2) Malonyl-CoA <=> Malonyl-[acyl-carrier protein]. Malonyl-CoA + Acyl-carrier protein <=> CoA + Malonyl-[acyl-carrier protein] (R01626, EC 2.3.1.39, 2.3.1.85). Catalysed by [acyl-carrier-protein] S-malonyltransferase: beg (111052653); fatty acid synthase, animal type: FASN1, 111046194, FASN3, 111062415.
3) From the substrate of step 1: Acetyl-CoA <=> Acetyl-[acyl-carrier protein]. Acetyl-CoA + Acyl-carrier protein <=> CoA + Acetyl-[acyl-carrier protein] (R01624, EC 2.3.1.85). Catalysed by fatty acid synthase, animal type: FASN1, 111046194, FASN3, 111062415.
4) Acetyl-[acyl-carrier protein] + Malonyl-[acyl-carrier protein] <=> Acetoacetyl-[acp]. Reaction R04355 (FASN1, 111046194, FASN3, 111062415, 111046867), as in step 1 of module M00083.

## Triacylglycerol biosynthesis (module M00089, complete in this genome)
1) sn-Glycerol 3-phosphate <=> 1-Acyl-sn-glycerol 3-phosphate. sn-Glycerol 3-phosphate + Acyl-CoA <=> 1-Acyl-sn-glycerol 3-phosphate + CoA (R00851, EC 2.3.1.15). Catalysed by glycerol-3-phosphate O-acyltransferase 1/2: mino (111052809); glycerol-3-phosphate O-acyltransferase 3/4: Gpat4 (111049727).
2) 1-Acyl-sn-glycerol 3-phosphate <=> Phosphatidate. Phosphatidate + CoA <=> 1-Acyl-sn-glycerol 3-phosphate + Acyl-CoA (R02241, EC 2.3.1.51). Catalysed by lysophosphatidate acyltransferase: 111043719, 111043723, Agpat1 (111064398); lysocardiolipin and lysophospholipid acyltransferase: 111059586; lysophospholipid acyltransferase 1/2: oys (111062475); lysophosphatidic acid acyltransferase / lysophosphatidylinositol acyltransferase: 111048382.
3) Phosphatidate <=> 1,2-Diacyl-sn-glycerol. Phosphatidate + H2O <=> 1,2-Diacyl-sn-glycerol + Orthophosphate (R02239, EC 3.1.3.4). Catalysed by phospholipid phosphatase: 111046731, 111046996, 111049286, 111054283; phosphatidate phosphatase LPIN: Lpin (111058914).
4) 1,2-Diacyl-sn-glycerol <=> Triacylglycerol. Triacylglycerol + CoA <=> 1,2-Diacyl-sn-glycerol + Acyl-CoA (R02251, EC 2.3.1.20). Catalysed by diacylglycerol O-acyltransferase 1: mdy (111054822).

## UDP-GlcNAc biosynthesis, eukaryotes, Fru-6P => UDP-GlcNAc (module M00892, complete in this genome)
1) D-Fructose 6-phosphate <=> D-Glucosamine 6-phosphate. L-Glutamine + D-Fructose 6-phosphate <=> L-Glutamate + D-Glucosamine 6-phosphate (R00768, EC 2.6.1.16). Catalysed by glutamine---fructose-6-phosphate transaminase (isomerizing): 111051192.
2) D-Glucosamine 6-phosphate <=> N-Acetyl-D-glucosamine 6-phosphate. Acetyl-CoA + D-Glucosamine 6-phosphate <=> CoA + N-Acetyl-D-glucosamine 6-phosphate (R02058, EC 2.3.1.4). Catalysed by glucosamine-phosphate N-acetyltransferase: Gnpnat (111062382).
3) N-Acetyl-D-glucosamine 6-phosphate <=> N-Acetyl-alpha-D-glucosamine 1-phosphate (R08193, EC 5.4.2.3). Catalysed by phosphoacetylglucosamine mutase: nst (111054276).
4) N-Acetyl-alpha-D-glucosamine 1-phosphate <=> UDP-N-acetyl-alpha-D-glucosamine. UTP + N-Acetyl-alpha-D-glucosamine 1-phosphate <=> Diphosphate + UDP-N-acetyl-alpha-D-glucosamine (R00416, EC 2.7.7.23). Catalysed by UDP-N-acetylglucosamine/UDP-N-acetylgalactosamine diphosphorylase: mmy (111048029).

## Proline metabolism (module M00972, complete in this genome)
1) L-Ornithine <=> L-Glutamate 5-semialdehyde. L-Ornithine + 2-Oxoglutarate <=> L-Glutamate 5-semialdehyde + L-Glutamate (R00667, EC 2.6.1.13). Catalysed by ornithine--oxo-acid transaminase: 111057096, Oat (111057099).
2) L-Glutamate 5-semialdehyde <=> (S)-1-Pyrroline-5-carboxylate. L-Glutamate 5-semialdehyde <=> (S)-1-Pyrroline-5-carboxylate + H2O (R03314). Non-enzymatic.
3) (S)-1-Pyrroline-5-carboxylate <=> L-Proline. L-Proline + NAD+ <=> (S)-1-Pyrroline-5-carboxylate + NADH + H+ (R01248, EC 1.5.1.2). Catalysed by pyrroline-5-carboxylate reductase: 111057656, P5cr-2 (111059381). Alternatively: L-Proline + NADP+ <=> (S)-1-Pyrroline-5-carboxylate + NADPH + H+ (R01251, EC 1.5.1.2). Catalysed by pyrroline-5-carboxylate reductase: 111057656, P5cr-2.
4) L-Proline <=> (S)-1-Pyrroline-5-carboxylate. L-Proline + Quinone <=> (S)-1-Pyrroline-5-carboxylate + Hydroquinone (R01253, EC 1.5.5.2). Catalysed by proline dehydrogenase: slgA (111046131), 111048575.

## GPI-anchor remodeling (module M00983, complete in this genome)
1) C22970 <=> C22971. C22970 + H2O <=> C22971 + Hexadecanoic acid (R13398, EC 3.-.-.-). Catalysed by GPI inositol-deacylase: 111055875.
2) C22971 <=> C22963. C22971 + H2O <=> C22963 + Ethanolamine phosphate (R13399, EC 3.1.-.-). Catalysed by ethanolamine phosphate phosphodiesterase: 111056008, Mppe (111056067), 120350485, 120355453.
3) C22963 <=> C22964. C22963 + H2O <=> C22964 + Unsaturated fatty acid (R13394, EC 3.1.1.-). Catalysed by post-GPI attachment to proteins factor 3: PGAP3 (111052642).
4) C22964 <=> C22965. C22964 + Stearoyl-CoA <=> C22965 + CoA (R13396, EC 2.3.1.-). Catalysed by post-GPI attachment to proteins factor 2: 111060837, 111063666, 120353939.

## Serine biosynthesis, glycerate-3P => serine (module M00020, complete in this genome)
1) 3-Phospho-D-glycerate <=> 3-Phosphonooxypyruvate. 3-Phospho-D-glycerate + NAD+ <=> 3-Phosphonooxypyruvate + NADH + H+ (R01513, EC 1.1.1.95). Catalysed by D-3-phosphoglycerate dehydrogenase / 2-oxoglutarate reductase: 111045857.
2) 3-Phosphonooxypyruvate <=> O-Phospho-L-serine. O-Phospho-L-serine + 2-Oxoglutarate <=> 3-Phosphonooxypyruvate + L-Glutamate (R04173, EC 2.6.1.52). Catalysed by phosphoserine aminotransferase: 111063659.
3) O-Phospho-L-serine <=> L-Serine. O-Phospho-L-serine + H2O <=> L-Serine + Orthophosphate (R00582, EC 3.1.3.3). Catalysed by phosphoserine phosphatase: aay (111052347).

## GABA (gamma-Aminobutyrate) shunt (module M00027, complete in this genome)
1) L-Glutamate <=> 4-Aminobutanoate. L-Glutamate <=> 4-Aminobutanoate + CO2 (R00261, EC 4.1.1.15). Catalysed by glutamate decarboxylase: Gad1 (111053128).
2) 4-Aminobutanoate <=> Succinate semialdehyde. 4-Aminobutanoate + 2-Oxoglutarate <=> Succinate semialdehyde + L-Glutamate (R01648, EC 2.6.1.19). Catalysed by 4-aminobutyrate aminotransferase / (S)-3-amino-2-methylpropionate transaminase: Gabat (111045681).
3) Succinate semialdehyde <=> Succinate. Succinate semialdehyde + NAD+ + H2O <=> Succinate + NADH + H+ (R00713, EC 1.2.1.24). Catalysed by succinate-semialdehyde dehydrogenase: 111046906.

## C10-C20 isoprenoid biosynthesis, non-plant eukaryotes (module M00367, complete in this genome)
1) Dimethylallyl diphosphate + Isopentenyl diphosphate <=> Geranyl diphosphate. Dimethylallyl diphosphate + Isopentenyl diphosphate <=> Diphosphate + Geranyl diphosphate (R01658, EC 2.5.1.1). Catalysed by farnesyl diphosphate synthase: 111044085, 111044850, 111046137; geranylgeranyl diphosphate synthase, type III: qm (111047526).
2) Geranyl diphosphate + Isopentenyl diphosphate <=> trans,trans-Farnesyl diphosphate. Geranyl diphosphate + Isopentenyl diphosphate <=> Diphosphate + trans,trans-Farnesyl diphosphate (R02003, EC 2.5.1.10). Catalysed by farnesyl diphosphate synthase: 111044085, 111044850, 111046137; geranylgeranyl diphosphate synthase, type III: qm.
3) trans,trans-Farnesyl diphosphate + Isopentenyl diphosphate <=> Geranylgeranyl diphosphate. trans,trans-Farnesyl diphosphate + Isopentenyl diphosphate <=> Diphosphate + Geranylgeranyl diphosphate (R02061, EC 2.5.1.29). Catalysed by geranylgeranyl diphosphate synthase, type III: qm.

## Inositol phosphate metabolism, Ins(1,3,4)P3 => phytate (module M00132, complete in this genome)
1) 1D-myo-Inositol 1,3,4-trisphosphate <=> 1D-myo-Inositol 1,3,4,6-tetrakisphosphate. ATP + 1D-myo-Inositol 1,3,4-trisphosphate <=> ADP + 1D-myo-Inositol 1,3,4,6-tetrakisphosphate (R03429, EC 2.7.1.159). Catalysed by inositol-1,3,4-trisphosphate 5/6-kinase / inositol-tetrakisphosphate 1-kinase: 111054941.
2) 1D-myo-Inositol 1,3,4,6-tetrakisphosphate <=> 1D-myo-Inositol 1,3,4,5,6-pentakisphosphate. ATP + 1D-myo-Inositol 1,3,4,6-tetrakisphosphate <=> ADP + 1D-myo-Inositol 1,3,4,5,6-pentakisphosphate (R03478, EC 2.7.1.140). Catalysed by inositol-polyphosphate multikinase: Ipk2 (111050213).
3) 1D-myo-Inositol 1,3,4,5,6-pentakisphosphate <=> Phytic acid. Phytic acid + ADP <=> 1D-myo-Inositol 1,3,4,5,6-pentakisphosphate + ATP (R05202, EC 2.7.1.158). Catalysed by inositol-pentakisphosphate 2-kinase: Ipk1 (111062828).

## Glycosaminoglycan biosynthesis, chondroitin sulfate backbone (module M00058, complete in this genome)
1) (Gal)2 (GlcA)1 (Xyl)1 (Ser)1 <=> (Gal)2 (GalNAc)1 (GlcA)1 (Xyl)1 (Ser)1. UDP-N-acetyl-D-galactosamine + G00157 <=> UDP + G00158 (R05929, EC 2.4.1.174). Catalysed by chondroitin sulfate N-acetylgalactosaminyltransferase 1/2: Csgalnact (111056642).
2) (Gal)2 (GalNAc)1 (GlcA)1 (Xyl)1 (Ser)1 <=> (Gal)2 (GalNAc)1 (GlcA)2 (Xyl)1 (Ser)1. UDP-D-glucuronate + G00158 <=> UDP + G00159 (R05931, EC 2.4.1.226). Catalysed by chondroitin polymerizing factor: Chpf (111051776); chondroitin sulfate synthase: Chsy (111064355).
3) (Gal)2 (GalNAc)1 (GlcA)2 (Xyl)1 (Ser)1 <=> (Gal)2 (GalNAc)2 (GlcA)2 (Xyl)1 (Ser)1. UDP-N-acetyl-D-galactosamine + G00159 <=> UDP + G00160 (R05932, EC 2.4.1.175). Catalysed by chondroitin polymerizing factor: Chpf; chondroitin sulfate synthase: Chsy.

## Glycosaminoglycan biosynthesis, heparan sulfate backbone (module M00059, complete in this genome)
1) (Gal)2 (GlcA)1 (Xyl)1 (Ser)1 <=> (Gal)2 (GlcA)1 (GlcNAc)1 (Xyl)1 (Ser)1. UDP-N-acetyl-D-glucosamine + G00157 <=> UDP + G00162 (R05930, EC 2.4.1.223). Catalysed by alpha-1,4-N-acetylglucosaminyltransferase EXTL3: botv (111049614).
2) (Gal)2 (GlcA)1 (GlcNAc)1 (Xyl)1 (Ser)1 <=> (Gal)2 (GlcA)2 (GlcNAc)1 (Xyl)1 (Ser)1. UDP-D-glucuronate + G00162 <=> UDP + G00163 (R05935, EC 2.4.1.225). Catalysed by glucuronyl/N-acetylglucosaminyl transferase EXT1: ttv (111055975); glucuronyl/N-acetylglucosaminyl transferase EXT2: sotv (111056777).
3) (Gal)2 (GlcA)2 (GlcNAc)1 (Xyl)1 (Ser)1 <=> (Gal)2 (GlcA)2 (GlcNAc)2 (Xyl)1 (Ser)1. UDP-N-acetyl-D-glucosamine + G00163 <=> UDP + G00164 (R05936, EC 2.4.1.224). Catalysed by alpha-1,4-N-acetylglucosaminyltransferase EXTL3: botv.

## Proline biosynthesis, glutamate => proline (module M00015, complete in this genome)
1) L-Glutamate <=> L-Glutamyl 5-phosphate. ATP + L-Glutamate <=> ADP + L-Glutamyl 5-phosphate (R00239, EC 2.7.2.11). Catalysed by delta-1-pyrroline-5-carboxylate synthetase: P5CS (111055463).
2) L-Glutamyl 5-phosphate <=> L-Glutamate 5-semialdehyde. L-Glutamate 5-semialdehyde + Orthophosphate + NADP+ <=> L-Glutamyl 5-phosphate + NADPH + H+ (R03313, EC 1.2.1.41). Catalysed by delta-1-pyrroline-5-carboxylate synthetase: P5CS.
3) L-Glutamate 5-semialdehyde <=> (S)-1-Pyrroline-5-carboxylate. L-Glutamate 5-semialdehyde <=> (S)-1-Pyrroline-5-carboxylate + H2O (R03314). Non-enzymatic.
4) (S)-1-Pyrroline-5-carboxylate <=> L-Proline. Reaction R01251 (111057656, P5cr-2), as in step 3 of module M00972.

## Acylglycerol degradation (module M00098, complete in this genome)
1) Triacylglycerol <=> 1,2-Diacyl-sn-glycerol. Triacylglycerol + H2O <=> 1,2-Diacyl-sn-glycerol + Fatty acid (R02250, EC 3.1.1.3). Catalysed by pancreatic triacylglycerol lipase: 111048092, 111057803, 111059666, 111059667, 111060082; pancreatic lipase-related protein 2: 111058753; patatin-like phospholipase domain-containing protein 2: 111053138; endothelial lipase: 111051500.
2) 1,2-Diacyl-sn-glycerol <=> 1-Acylglycerol. 1,2-Diacyl-sn-glycerol + H2O <=> 1-Acylglycerol + Fatty acid (R02687, EC 3.1.1.3). Catalysed by pancreatic triacylglycerol lipase: 111048092, 111057803, 111059666, 111059667, 111060082; pancreatic lipase-related protein 2: 111058753; patatin-like phospholipase domain-containing protein 2: 111053138; endothelial lipase: 111051500.
3) 1-Acylglycerol <=> Glycerol. 1-Acylglycerol + H2O <=> Glycerol + Fatty acid (R01351, EC 3.1.1.23). Catalysed by abhydrolase domain-containing protein 16A: 111054968.

## UDP-Glc biosynthesis, Glc => UDP-Glc (module M00549, complete in this genome)
1) alpha-D-Glucose <=> alpha-D-Glucose 6-phosphate. Reaction R01786 (111043460, Hex-A), as in step 1 of module M00001.
2) alpha-D-Glucose 6-phosphate <=> D-Glucose 1-phosphate. D-Glucose 1-phosphate <=> alpha-D-Glucose 6-phosphate (R00959, EC 5.4.2.2). Catalysed by phosphoglucomutase: Pgm1 (111063230); phosphoglucomutase / phosphopentomutase: Pgm2a (111052301).
3) D-Glucose 1-phosphate <=> UDP-glucose. UTP + D-Glucose 1-phosphate <=> Diphosphate + UDP-glucose (R00289, EC 2.7.7.9). Catalysed by UTP--glucose-1-phosphate uridylyltransferase: UGP (111054366).

## Phosphatidylcholine (PC) biosynthesis, choline => PC (module M00090, complete in this genome)
1) Choline <=> Choline phosphate. ATP + Choline <=> ADP + Choline phosphate (R01021, EC 2.7.1.32). Catalysed by choline/ethanolamine kinase: 111044355, 111061545.
2) Choline phosphate <=> CDP-choline. CTP + Choline phosphate <=> Diphosphate + CDP-choline (R01890, EC 2.7.7.15). Catalysed by choline-phosphate cytidylyltransferase: 111057456, 120349238.
3) CDP-choline <=> Phosphatidylcholine. CDP-choline + 1,2-Diacyl-sn-glycerol <=> CMP + Phosphatidylcholine (R01321, EC 2.7.8.2). Catalysed by choline/ethanolamine phosphotransferase: bbc (111049155).

## Phosphatidylethanolamine (PE) biosynthesis, ethanolamine => PE (module M00092, complete in this genome)
1) Ethanolamine <=> Ethanolamine phosphate. ATP + Ethanolamine <=> ADP + Ethanolamine phosphate (R01468, EC 2.7.1.82). Catalysed by ethanolamine kinase: eas (111055643); choline/ethanolamine kinase: 111044355, 111061545.
2) Ethanolamine phosphate <=> CDP-ethanolamine. CTP + Ethanolamine phosphate <=> Diphosphate + CDP-ethanolamine (R02038, EC 2.7.7.14). Catalysed by ethanolamine-phosphate cytidylyltransferase: Pect (111059915).
3) CDP-ethanolamine <=> Phosphatidylethanolamine. CDP-ethanolamine + 1,2-Diacyl-sn-glycerol <=> CMP + Phosphatidylethanolamine (R02057, EC 2.7.8.1). Catalysed by ethanolaminephosphotransferase: 120355035, 120355650; choline/ethanolamine phosphotransferase: bbc.

## Glycogen biosynthesis, glucose-1P => glycogen/starch (module M00854, complete in this genome)
1) D-Glucose 1-phosphate <=> UDP-glucose. Reaction R00289 (UGP), as in step 3 of module M00549.
2) UDP-glucose <=> Amylose. UDP-glucose + Amylose <=> UDP + Amylose (R00292, EC 2.4.1.11). Catalysed by glycogen synthase: GlyS (111052493); glycogenin: 120355720.
3) From the substrate of step 1: D-Glucose 1-phosphate <=> ADP-glucose. Reaction R00948. No gene is listed for this step.
4) ADP-glucose <=> Amylose. Reaction R02421. No gene is listed for this step.
5) Amylose <=> Starch (R02110, EC 2.4.1.18). Catalysed by 1,4-alpha-glucan branching enzyme: AGBE (111056224).

## Molting hormone biosynthesis, insects, 2,22,25-trideoxyecdysone => ecdysone => 20-hydroxyecdysone (module M01013, complete in this genome)
1) 2,22,25-Trideoxyecdysone <=> 2,22-Dideoxyecdysone (R08133, EC 1.14.-.-). Catalysed by ecdysteroid 25-hydroxylase: phtm (111052017).
2) 2,22-Dideoxyecdysone <=> 2-Deoxyecdysone. 2,22-Dideoxyecdysone + Oxygen + 2 Reduced adrenal ferredoxin + 2 H+ <=> 2-Deoxyecdysone + 2 Oxidized adrenal ferredoxin + H2O (R08134, EC 1.14.15.44). Catalysed by 3-dehydro-2,22-dideoxyecdysone 22-hydroxylase: 111060963.
3) 2-Deoxyecdysone <=> Ecdysone (R08135, EC 1.14.-.-). Catalysed by ecdysteroid 2-hydroxylase: sad (111064359).
4) Ecdysone <=> 20-Hydroxyecdysone. Ecdysone + Reduced acceptor + Oxygen <=> 20-Hydroxyecdysone + Acceptor + H2O (R02374, EC 1.14.99.22). Catalysed by ecdysone 20-monooxygenase: 111049897.

## GDP-Man biosynthesis, Man => GDP-Man (module M01015, complete in this genome)
1) D-Mannose <=> D-Mannose 6-phosphate. ATP + D-Mannose <=> ADP + D-Mannose 6-phosphate (R01326, EC 2.7.1.1). Catalysed by hexokinase: 111043460, Hex-A.
2) D-Mannose 6-phosphate <=> D-Mannose 1-phosphate (R01818, EC 5.4.2.8). Catalysed by phosphomannomutase: Pmm2 (111047049).
3) D-Mannose 1-phosphate <=> GDP-mannose. GTP + D-Mannose 1-phosphate <=> Diphosphate + GDP-mannose (R00885, EC 2.7.7.13). Catalysed by mannose-1-phosphate guanylyltransferase: Gmppb (111048927), Gmppa (111060212).

## Glutathione biosynthesis, glutamate => glutathione (module M00118, complete in this genome)
1) L-Glutamate <=> gamma-L-Glutamyl-L-cysteine. ATP + L-Glutamate + L-Cysteine <=> ADP + Orthophosphate + gamma-L-Glutamyl-L-cysteine (R00894, EC 6.3.2.2). Catalysed by glutamate---cysteine ligase catalytic subunit: 111057048, 120348955; glutamate---cysteine ligase regulatory subunit: Gclm (111064057).
2) gamma-L-Glutamyl-L-cysteine <=> Glutathione. ATP + gamma-L-Glutamyl-L-cysteine + Glycine <=> ADP + Orthophosphate + Glutathione (R00497, EC 6.3.2.3). Catalysed by glutathione synthase: 111064183.

## Sphingosine degradation (module M00100, complete in this genome)
1) Sphingosine <=> Sphingosine 1-phosphate. Sphingosine + ATP <=> Sphingosine 1-phosphate + ADP (R01926, EC 2.7.1.91). Catalysed by sphingosine kinase: 111046614.
2) Sphingosine 1-phosphate <=> Ethanolamine phosphate. Sphingosine 1-phosphate <=> Ethanolamine phosphate + Hexadecenal (R06516, EC 4.1.2.27). Catalysed by sphinganine-1-phosphate aldolase: Sply (111049806).

## Glycogen degradation, glycogen => glucose-6P (module M00855, complete in this genome)
1) Starch <=> D-Glucose 1-phosphate. Starch + Orthophosphate <=> Amylose + D-Glucose 1-phosphate (R02111, EC 2.4.1.1). Catalysed by glycogen phosphorylase: 111048920; glycogen debranching enzyme: 111056404.
2) D-Glucose 1-phosphate <=> D-Glucose 6-phosphate (R08639, EC 5.4.2.2). Catalysed by phosphoglucomutase: Pgm1.

## GDP-L-Fuc biosynthesis, GDP-Man => GDP-L-Fuc (module M01016, complete in this genome)
1) GDP-mannose <=> GDP-4-dehydro-6-deoxy-D-mannose. GDP-mannose <=> GDP-4-dehydro-6-deoxy-D-mannose + H2O (R00888, EC 4.2.1.47). Catalysed by GDPmannose 4,6-dehydratase: Gmd (111051268).
2) GDP-4-dehydro-6-deoxy-D-mannose <=> GDP-L-fucose. GDP-L-fucose + NADP+ <=> GDP-4-dehydro-6-deoxy-D-mannose + NADPH + H+ (R05692, EC 1.1.1.271). Catalysed by GDP-L-fucose synthase: 111052341, 120355297.

## Lysine degradation, lysine => saccharopine => acetoacetyl-CoA (module M00032, partly present)
1) L-Lysine <=> N6-(L-1,3-Dicarboxypropyl)-L-lysine. N6-(L-1,3-Dicarboxypropyl)-L-lysine + NADP+ + H2O <=> L-Lysine + 2-Oxoglutarate + NADPH + H+ (R00716, EC 1.5.1.8). Catalysed by alpha-aminoadipic semialdehyde synthase: LKRSDH (111052657).
2) N6-(L-1,3-Dicarboxypropyl)-L-lysine <=> L-2-Aminoadipate 6-semialdehyde. N6-(L-1,3-Dicarboxypropyl)-L-lysine + NAD+ + H2O <=> L-Glutamate + L-2-Aminoadipate 6-semialdehyde + NADH + H+ (R02313, EC 1.5.1.9). Catalysed by alpha-aminoadipic semialdehyde synthase: LKRSDH.
